One subsystem of FNED7-bin-3_model_KBase_model (celawson87/reverseEcology), a genome-scale metabolic model of an organism or community that the file does not name: 10 reactions and 6 genes.
The model file names no subsystems; reactions are grouped by the subsystem or pathway that their identifiers have in BiGG, VMH, KEGG or MetaCyc, so a group may be only a fragment of its pathway.

1. acetyl CoA 3 methyl 2 oxobutanoate C acetyltransferase thioester hydrolysing carboxymethyl forming, EC 2.3.3.13, 4.1.3.12
   H2O + Acetyl-CoA + 3-Methyl-2-oxobutanoate -> CoA + H+ + 2-Isopropylmalate  (cytosol_0)
   Genes: FNED7-bin-3.genome.CDS.3415

2. 2-Isopropylmalate hydro-lyase, EC 4.2.1.33
   2-Isopropylmalate <-> H2O + 2-Isopropylmaleate  (cytosol_0)
   Genes: ((FNED7-bin-3.genome.CDS.5235)) or ((FNED7-bin-3.genome.CDS.5236)) or ((FNED7-bin-3.genome.CDS.5236) and (FNED7-bin-3.genome.CDS.5235))

3. 3-Isopropylmalate hydro-lyase, EC 4.2.1.33
   3-Isopropylmalate <-> H2O + 2-Isopropylmaleate  (cytosol_0)
   Genes: ((FNED7-bin-3.genome.CDS.5235)) or ((FNED7-bin-3.genome.CDS.5236)) or ((FNED7-bin-3.genome.CDS.5235) and (FNED7-bin-3.genome.CDS.5236))

4. (S)-2-Aceto-2-hydroxybutanoate:NADP+ oxidoreductase (isomerizing), EC 1.1.1.86, 5.4.99.3
   2-Aceto-2-hydroxybutanoate <-> (R)-3-Hydroxy-3-methyl-2-oxopentanoate  (cytosol_0)
   Genes: ((FNED7-bin-3.genome.CDS.3882)) or ((FNED7-bin-3.genome.CDS.3882))

5. 2 3 Dihydroxy 3 methylpentanoate NADP oxidoreductase isomerizing, EC 1.1.1.86
   NADP + 2,3-Dihydroxy-3-methylvalerate <-> NADPH + H+ + (R)-3-Hydroxy-3-methyl-2-oxopentanoate  (cytosol_0)
   Genes: ((FNED7-bin-3.genome.CDS.3882)) or ((FNED7-bin-3.genome.CDS.3882))

6. 3-Isopropylmalate:NAD+ oxidoreductase, EC 1.1.1.85
   NAD + 3-Isopropylmalate <-> NADH + H+ + 2-isopropyl-3-oxosuccinate  (cytosol_0)
   Genes: ((FNED7-bin-3.genome.CDS.3751)) or ((FNED7-bin-3.genome.CDS.3751))

7. 2-Oxo-4-methyl-3-carboxypentanoate decarboxylation
   H+ + 2-isopropyl-3-oxosuccinate -> CO2 + 4MOP  (cytosol_0)
   Genes: FNED7-bin-3.genome.CDS.3751

8. 2 3 Dihydroxy 3 methylpentanoate hydro lyase, EC 4.2.1.9
   2,3-Dihydroxy-3-methylvalerate -> H2O + 3MOP  (cytosol_0)
   Genes: FNED7-bin-3.genome.CDS.3885

9. 2R 3S 3 methylmalate NAD oxidoreductase, EC 1.1.1.85
   NADH + CO2 + 2-Oxobutyrate <-> NAD + D-erythro-3-Methylmalate  (cytosol_0)
   Genes: FNED7-bin-3.genome.CDS.3751

10. 2 3 Dihydroxy 3 methylbutanoate NADP oxidoreductase isomerizing, EC 1.1.1.86
   NADP + 2,3-Dihydroxy-isovalerate <-> NADPH + H+ + 2-Oxo-3-hydroxyisovalerate  (cytosol_0)
   Genes: ((FNED7-bin-3.genome.CDS.3882)) or ((FNED7-bin-3.genome.CDS.3882))

Subsystem: Valine, leucine and isoleucine biosynthesis